2702.179 (emmamglass/bacterialvaginosis_interactions): Sphingolipid metabolism
Organism: Gardnerella vaginalis
5 reactions and 3 genes.
The model file names no subsystems; reactions are grouped by the subsystem or pathway that their identifiers have in BiGG, VMH, KEGG or MetaCyc, so a group may be only a fragment of its pathway.
Gene identifiers with a prefix, such as vir:X953_15095, appear to be sequence matches in KEGG and can belong to other species.

- Sulfatide + H2O ⇌ Cerebroside + Sulfate + H+ in the cytosol. Sulfatide sulfohydrolase (EC 3.1.6.1, 3.1.6.8), encoded by vir:X953_15095.
- LacCer + H2O ⇌ alpha-D-Galactose + Glucocerebroside in the cytosol. R06099 (EC 3.2.1.23), encoded by nao:Y958_30200 or bbf:BBB_0459.
- Sphinganine + ATP ⇌ Sphinganine 1-phosphate + ADP + H+ in the cytosol. ATP:sphinganine 1-phosphotransferase (EC 2.7.1.91), no gene assigned.
- L-Serine + H+ + Palmitoyl-CoA ⇌ 3-Dehydrosphinganine + CoA + CO2 in the cytosol. Palmitoyl-CoA:L-serine C-palmitoyltransferase (decarboxylating) (EC 2.3.1.50), no gene assigned.
- NADP + Sphinganine ⇌ NADPH + H+ + 3-Dehydrosphinganine in the cytosol. Sphinganine:NADP+ 3-oxidoreductase (EC 1.1.1.102), no gene assigned.